# Purine metabolism - Mycobacterium tuberculosis CCDC5079
KEGG pathway mte00230
Organism: Mycobacterium tuberculosis CCDC5079 (Prokaryotes > Bacteria > Actinomycetota > Mycobacterium)
Projected from a reference pathway through KEGG orthologs, so not all of it need apply to this organism.
Class: Metabolism > Nucleotide metabolism

Guanine ribonucleotide biosynthesis, IMP => GDP,GTP (module M00050, complete in this genome)
1. IMP => Xanthosine 5'-phosphate. IMP + NAD+ + H2O <=> Xanthosine 5'-phosphate + NADH + H+ (R01130, EC 1.1.1.205). Catalysed by IMP dehydrogenase: CCDC5079_3156, CCDC5079_3157.
2. Xanthosine 5'-phosphate => GMP. ATP + Xanthosine 5'-phosphate + Ammonia <=> AMP + Diphosphate + GMP (R01230, EC 6.3.5.2). Catalysed by GMP synthase (glutamine-hydrolysing): CCDC5079_3143. Alternatively: ATP + Xanthosine 5'-phosphate + L-Glutamine + H2O <=> AMP + Diphosphate + GMP + L-Glutamate (R01231, EC 6.3.5.2). Catalysed by GMP synthase (glutamine-hydrolysing): CCDC5079_3143.
3. GMP <=> GDP. ATP + GMP <=> ADP + GDP (R00332, EC 2.7.4.8). Catalysed by guanylate kinase: CCDC5079_1289.
4. GDP <=> GTP. ATP + GDP <=> ADP + GTP (R00330, EC 2.7.4.6). Catalysed by nucleoside-diphosphate kinase: CCDC5079_2258.

Adenine ribonucleotide biosynthesis, IMP => ADP,ATP (module M00049, complete in this genome)
1. IMP => N6-(1,2-Dicarboxyethyl)-AMP. GTP + IMP + L-Aspartate <=> GDP + Orthophosphate + N6-(1,2-Dicarboxyethyl)-AMP (R01135, EC 6.3.4.4). Catalysed by adenylosuccinate synthase: CCDC5079_0333.
2. N6-(1,2-Dicarboxyethyl)-AMP => AMP. N6-(1,2-Dicarboxyethyl)-AMP <=> Fumarate + AMP (R01083, EC 4.3.2.2). Catalysed by adenylosuccinate lyase: CCDC5079_0719.
3. AMP <=> ADP. ATP + AMP <=> 2 ADP (R00127, EC 2.7.4.3). Catalysed by adenylate kinase: CCDC5079_0679.
4. ADP <=> ATP. ATP + NDP <=> ADP + Nucleoside triphosphate (R00331, EC 2.7.4.6). Catalysed by nucleoside-diphosphate kinase: CCDC5079_2258.

Deoxyribonucleotide biosynthesis, ADP/GDP/CDP/UDP => dATP/dGTP/dCTP/dUTP (module M00053, complete in this genome)
1. ADP => dADP. dADP + Thioredoxin disulfide + H2O <=> Thioredoxin + ADP (R02017, EC 1.17.4.1). Catalysed by ribonucleoside-diphosphate reductase alpha chain: CCDC5079_2808, CCDC5079_0535; ribonucleoside-diphosphate reductase beta chain: CCDC5079_2805, CCDC5079_0218, CCDC5079_1830.
2. dADP <=> dATP. ATP + dADP <=> ADP + dATP (R01137, EC 2.7.4.6). Catalysed by nucleoside-diphosphate kinase: CCDC5079_2258.
3. New starting compound: GDP => dGDP. dGDP + Thioredoxin disulfide + H2O <=> GDP + Thioredoxin (R02019, EC 1.17.4.1). Catalysed by ribonucleoside-diphosphate reductase alpha chain: CCDC5079_2808, CCDC5079_0535; ribonucleoside-diphosphate reductase beta chain: CCDC5079_2805, CCDC5079_0218, CCDC5079_1830.
4. dGDP <=> dGTP. ATP + dGDP <=> ADP + dGTP (R01857, EC 2.7.4.6). Catalysed by nucleoside-diphosphate kinase: CCDC5079_2258.
5. New starting compound: CDP => dCDP. dCDP + Thioredoxin disulfide + H2O <=> Thioredoxin + CDP (R02024, EC 1.17.4.1). Catalysed by ribonucleoside-diphosphate reductase alpha chain: CCDC5079_2808, CCDC5079_0535; ribonucleoside-diphosphate reductase beta chain: CCDC5079_2805, CCDC5079_0218, CCDC5079_1830.
6. dCDP => dCTP. ATP + dCDP <=> ADP + dCTP (R02326, EC 2.7.4.6). Catalysed by nucleoside-diphosphate kinase: CCDC5079_2258.
7. New starting compound: UDP => dUDP. dUDP + Thioredoxin disulfide + H2O <=> Thioredoxin + UDP (R02018, EC 1.17.4.1). Catalysed by ribonucleoside-diphosphate reductase alpha chain: CCDC5079_2808, CCDC5079_0535; ribonucleoside-diphosphate reductase beta chain: CCDC5079_2805, CCDC5079_0218, CCDC5079_1830.
8. dUDP => dUTP. ATP + dUDP <=> ADP + dUTP (R02331, EC 2.7.4.6). Catalysed by nucleoside-diphosphate kinase: CCDC5079_2258.

De novo purine biosynthesis, PRPP + glutamine => IMP (module M00048, partly present)
1. 5-Phospho-alpha-D-ribose 1-diphosphate + L-Glutamine => 5-Phosphoribosylamine. 5-Phosphoribosylamine + Diphosphate + L-Glutamate <=> L-Glutamine + 5-Phospho-alpha-D-ribose 1-diphosphate + H2O (R01072, EC 2.4.2.14). Catalysed by amidophosphoribosyltransferase: CCDC5079_0746.
2. 5-Phosphoribosylamine => 5'-Phosphoribosylglycinamide. ATP + 5-Phosphoribosylamine + Glycine <=> ADP + Orthophosphate + 5'-Phosphoribosylglycinamide (R04144, EC 6.3.4.13). Catalysed by phosphoribosylamine---glycine ligase: CCDC5079_0714.
3. 5'-Phosphoribosylglycinamide => 5'-Phosphoribosyl-N-formylglycinamide. 10-Formyltetrahydrofolate + 5'-Phosphoribosylglycinamide <=> Tetrahydrofolate + 5'-Phosphoribosyl-N-formylglycinamide (R04325, EC 2.1.2.2). Catalysed by phosphoribosylglycinamide formyltransferase 1: CCDC5079_0882. Alternatively: Formate + ATP + 5'-Phosphoribosylglycinamide <=> ADP + Orthophosphate + 5'-Phosphoribosyl-N-formylglycinamide (R06974, EC 6.3.1.21). Catalysed by phosphoribosylglycinamide formyltransferase 2: CCDC5079_0363.
4. 5'-Phosphoribosyl-N-formylglycinamide => 2-(Formamido)-N1-(5'-phosphoribosyl)acetamidine. ATP + 5'-Phosphoribosyl-N-formylglycinamide + L-Glutamine + H2O <=> ADP + Orthophosphate + 2-(Formamido)-N1-(5'-phosphoribosyl)acetamidine + L-Glutamate (R04463, EC 6.3.5.3). Catalysed by phosphoribosylformylglycinamidine synthase subunit PurQ / glutaminase: CCDC5079_0729; phosphoribosylformylglycinamidine synthase subunit PurL: CCDC5079_0742.
5. 2-(Formamido)-N1-(5'-phosphoribosyl)acetamidine => Aminoimidazole ribotide. ATP + 2-(Formamido)-N1-(5'-phosphoribosyl)acetamidine <=> ADP + Orthophosphate + Aminoimidazole ribotide (R04208, EC 6.3.3.1). Catalysed by phosphoribosylformylglycinamidine cyclo-ligase: CCDC5079_0747.
6. Aminoimidazole ribotide => 5-Carboxyamino-1-(5-phospho-D-ribosyl)imidazole. ATP + Aminoimidazole ribotide + HCO3- <=> ADP + Orthophosphate + 5-Carboxyamino-1-(5-phospho-D-ribosyl)imidazole (R07404, EC 6.3.4.18). Catalysed by 5-(carboxyamino)imidazole ribonucleotide synthase: CCDC5079_3024.
7. 5-Carboxyamino-1-(5-phospho-D-ribosyl)imidazole <=> 1-(5-Phospho-D-ribosyl)-5-amino-4-imidazolecarboxylate (R07405, EC 5.4.99.18). Catalysed by 5-(carboxyamino)imidazole ribonucleotide mutase: CCDC5079_3023.
8. 1-(5-Phospho-D-ribosyl)-5-amino-4-imidazolecarboxylate <=> 1-(5'-Phosphoribosyl)-5-amino-4-(N-succinocarboxamide)-imidazole. ATP + 1-(5-Phospho-D-ribosyl)-5-amino-4-imidazolecarboxylate + L-Aspartate <=> ADP + Orthophosphate + 1-(5'-Phosphoribosyl)-5-amino-4-(N-succinocarboxamide)-imidazole (R04591, EC 6.3.2.6). Catalysed by phosphoribosylaminoimidazole-succinocarboxamide synthase: CCDC5079_0722.
9. 1-(5'-Phosphoribosyl)-5-amino-4-(N-succinocarboxamide)-imidazole <=> 1-(5'-Phosphoribosyl)-5-amino-4-imidazolecarboxamide. 1-(5'-Phosphoribosyl)-5-amino-4-(N-succinocarboxamide)-imidazole <=> Fumarate + 1-(5'-Phosphoribosyl)-5-amino-4-imidazolecarboxamide (R04559, EC 4.3.2.2). Catalysed by adenylosuccinate lyase: CCDC5079_0719.
10. 1-(5'-Phosphoribosyl)-5-amino-4-imidazolecarboxamide => 1-(5'-Phosphoribosyl)-5-formamido-4-imidazolecarboxamide. 10-Formyltetrahydrofolate + 1-(5'-Phosphoribosyl)-5-amino-4-imidazolecarboxamide <=> Tetrahydrofolate + 1-(5'-Phosphoribosyl)-5-formamido-4-imidazolecarboxamide (R04560, EC 2.1.2.3). Catalysed by phosphoribosylaminoimidazolecarboxamide formyltransferase / IMP cyclohydrolase: CCDC5079_0884.
11. 1-(5'-Phosphoribosyl)-5-formamido-4-imidazolecarboxamide <=> IMP. IMP + H2O <=> 1-(5'-Phosphoribosyl)-5-formamido-4-imidazolecarboxamide (R01127, EC 3.5.4.10). Catalysed by phosphoribosylaminoimidazolecarboxamide formyltransferase / IMP cyclohydrolase: CCDC5079_0884.

Further reactions
* Adenosine => Inosine. Adenosine + H2O <=> Inosine + Ammonia (R01560, EC 3.5.4.4). Catalysed by adenosine deaminase: CCDC5079_3062; purine-nucleoside/S-methyl-5'-thioadenosine phosphorylase / adenosine deaminase: CCDC5079_1986.
* Inosine <=> Hypoxanthine. Inosine + Orthophosphate <=> Hypoxanthine + alpha-D-Ribose 1-phosphate (R01863, EC 2.4.2.1). Catalysed by purine-nucleoside phosphorylase: CCDC5079_3055; purine-nucleoside/S-methyl-5'-thioadenosine phosphorylase / adenosine deaminase: CCDC5079_1986.
* Guanosine <=> Guanine. Guanosine + Orthophosphate <=> Guanine + alpha-D-Ribose 1-phosphate (R02147, EC 2.4.2.1). Catalysed by purine-nucleoside phosphorylase: CCDC5079_3055; purine-nucleoside/S-methyl-5'-thioadenosine phosphorylase / adenosine deaminase: CCDC5079_1986.
* D-Ribose 5-phosphate => 5-Phospho-alpha-D-ribose 1-diphosphate. ATP + D-Ribose 5-phosphate <=> AMP + 5-Phospho-alpha-D-ribose 1-diphosphate (R01049, EC 2.7.6.1). Catalysed by ribose-phosphate pyrophosphokinase: CCDC5079_0940.
* 1-(5'-Phosphoribosyl)-5-amino-4-imidazolecarboxamide <=> 5-Amino-4-imidazolecarboxyamide. 1-(5'-Phosphoribosyl)-5-amino-4-imidazolecarboxamide + Diphosphate <=> 5-Amino-4-imidazolecarboxyamide + 5-Phospho-alpha-D-ribose 1-diphosphate (R04378, EC 2.4.2.7). Catalysed by adenine phosphoribosyltransferase: CCDC5079_2383.
* Hypoxanthine => IMP. IMP + Diphosphate <=> Hypoxanthine + 5-Phospho-alpha-D-ribose 1-diphosphate (R01132, EC 2.4.2.8). Catalysed by hypoxanthine phosphoribosyltransferase: CCDC5079_3359.
* Adenine <=> Deoxyadenosine. Deoxyadenosine + Orthophosphate <=> Adenine + 2-Deoxy-D-ribose 1-phosphate (R02557, EC 2.4.2.1). Catalysed by purine-nucleoside phosphorylase: CCDC5079_3055.
* dAMP <=> dADP. ATP + dAMP <=> ADP + dADP (R01547, EC 2.7.4.3). Catalysed by adenylate kinase: CCDC5079_0679.
* Deoxyadenosine => Deoxyinosine. Deoxyadenosine + H2O <=> Deoxyinosine + Ammonia (R02556, EC 3.5.4.4). Catalysed by adenosine deaminase: CCDC5079_3062.
* Deoxyinosine <=> Hypoxanthine. Deoxyinosine + Orthophosphate <=> Hypoxanthine + 2-Deoxy-D-ribose 1-phosphate (R02748, EC 2.4.2.1). Catalysed by purine-nucleoside phosphorylase: CCDC5079_3055.
* AMP <=> Adenine. AMP + Diphosphate <=> Adenine + 5-Phospho-alpha-D-ribose 1-diphosphate (R00190, EC 2.4.2.7). Catalysed by adenine phosphoribosyltransferase: CCDC5079_2383.
* Adenosine <=> AMP. ATP + Adenosine <=> ADP + AMP (R00185, EC 2.7.1.20). Catalysed by adenosine kinase: CCDC5079_2037.
* Adenosine <=> Adenine. Adenosine + Orthophosphate <=> Adenine + alpha-D-Ribose 1-phosphate (R01561, EC 2.4.2.1). Catalysed by purine-nucleoside phosphorylase: CCDC5079_3055; purine-nucleoside/S-methyl-5'-thioadenosine phosphorylase / adenosine deaminase: CCDC5079_1986.
* Xanthine => Xanthosine 5'-phosphate. Xanthosine 5'-phosphate + Diphosphate <=> Xanthine + 5-Phospho-alpha-D-ribose 1-diphosphate (R02142, EC 2.4.2.8). Catalysed by hypoxanthine phosphoribosyltransferase: CCDC5079_3359.
* Xanthosine <=> Xanthine. Xanthosine + Orthophosphate <=> Xanthine + alpha-D-Ribose 1-phosphate (R02297, EC 2.4.2.1). Catalysed by purine-nucleoside phosphorylase: CCDC5079_3055.
* Urea => HCO3- + Ammonia. Urea + 2 H2O <=> HCO3- + 2 Ammonia (R13420, EC 3.5.1.5). Catalysed by urease subunit alpha: CCDC5079_1707; urease subunit beta: CCDC5079_1706; urease subunit gamma: CCDC5079_1705.
* ADP => P1,P4-Bis(5'-adenosyl)tetraphosphate. ADP + ATP <=> Orthophosphate + P1,P4-Bis(5'-adenosyl)tetraphosphate (R00126, EC 2.7.7.53). Catalysed by ATP adenylyltransferase: CCDC5079_2411.
* ATP => AMP. ATP + H2O <=> AMP + Diphosphate (R00087, EC 3.6.1.9). Catalysed by nucleoside triphosphate diphosphatase: CCDC5079_0944.
* ATP => 3',5'-Cyclic AMP. ATP <=> 3',5'-Cyclic AMP + Diphosphate (R00089, EC 4.6.1.1). Catalysed by adenylate cyclase: CCDC5079_3379, CCDC5079_1168, CCDC5079_1501.
* GMP => IMP. IMP + Ammonia + NADP+ <=> GMP + NADPH + H+ (R01134, EC 1.7.1.7). Catalysed by GMP reductase: CCDC5079_1700.
* Guanine => GMP. GMP + Diphosphate <=> Guanine + 5-Phospho-alpha-D-ribose 1-diphosphate (R01229, EC 2.4.2.8). Catalysed by hypoxanthine phosphoribosyltransferase: CCDC5079_3359.
* dGTP => dGMP. dGTP + H2O <=> dGMP + Diphosphate (R01855, EC 3.6.1.-). Catalysed by XTP/dITP diphosphohydrolase: CCDC5079_1242.
* dGMP <=> dGDP. ATP + dGMP <=> ADP + dGDP (R02090, EC 2.7.4.8). Catalysed by guanylate kinase: CCDC5079_1289.
* N6-Succino-2-amino-2'-deoxyadenylate => dZMP. N6-Succino-2-amino-2'-deoxyadenylate <=> dZMP + Fumarate (R12851, EC 4.3.2.2). Catalysed by adenylosuccinate lyase: CCDC5079_0719.
* dZMP => dZDP. dZMP + ATP <=> dZDP + ADP (R12852, EC 2.7.4.8). Catalysed by guanylate kinase: CCDC5079_1289.
* dZDP => dZTP. dZDP + ATP <=> dZTP + ADP (R12853, EC 2.7.4.6). Catalysed by nucleoside-diphosphate kinase: CCDC5079_2258.
* Deoxyguanosine <=> Guanine. Deoxyguanosine + Orthophosphate <=> Guanine + 2-Deoxy-D-ribose 1-phosphate (R01969, EC 2.4.2.1). Catalysed by purine-nucleoside phosphorylase: CCDC5079_3055.
* dGTP => Deoxyguanosine. dGTP + H2O <=> Deoxyguanosine + Triphosphate (R01856, EC 3.1.5.1). Catalysed by dGTPase: CCDC5079_2169.
* GTP => GMP. GTP + H2O <=> GMP + Diphosphate (R00426, EC 3.6.1.9). Catalysed by nucleoside triphosphate diphosphatase: CCDC5079_0944.
* GTP => Guanosine 3'-diphosphate 5'-triphosphate. ATP + GTP <=> AMP + Guanosine 3'-diphosphate 5'-triphosphate (R00429, EC 2.7.6.5). Catalysed by GTP diphosphokinase / guanosine-3',5'-bis(diphosphate) 3'-diphosphatase: CCDC5079_2382.
* Guanosine 3'-diphosphate 5'-triphosphate <=> Guanosine 3',5'-bis(diphosphate). Guanosine 3'-diphosphate 5'-triphosphate + H2O <=> Guanosine 3',5'-bis(diphosphate) + Orthophosphate (R03409, EC 3.6.1.11, 3.6.1.40). Catalysed by exopolyphosphatase / guanosine-5'-triphosphate,3'-diphosphate pyrophosphatase: CCDC5079_0466, CCDC5079_0949.
* Guanosine 3',5'-bis(diphosphate) <=> GDP. Guanosine 3',5'-bis(diphosphate) + H2O <=> GDP + Diphosphate (R00336, EC 3.1.7.2). Catalysed by GTP diphosphokinase / guanosine-3',5'-bis(diphosphate) 3'-diphosphatase: CCDC5079_2382.
* GTP => 3',5'-Cyclic GMP. GTP <=> 3',5'-Cyclic GMP + Diphosphate (R00434, EC 4.6.1.1). Catalysed by adenylate cyclase: CCDC5079_3379, CCDC5079_1168, CCDC5079_1501.
* IDP <=> ITP. ATP + IDP <=> ADP + ITP (R00722, EC 2.7.4.6). Catalysed by nucleoside-diphosphate kinase: CCDC5079_2258.
* ITP => IMP. ITP + H2O <=> IMP + Diphosphate (R00720, EC 3.6.1.66). Catalysed by XTP/dITP diphosphohydrolase: CCDC5079_1242; nucleoside triphosphate diphosphatase: CCDC5079_0944.
* alpha-D-Ribose 1-phosphate <=> D-Ribose 5-phosphate (R01057, EC 5.4.2.2). Catalysed by phosphoglucomutase: CCDC5079_2824.
* XTP => Xanthosine 5'-phosphate. XTP + H2O <=> Xanthosine 5'-phosphate + Diphosphate (R02720, EC 3.6.1.66). Catalysed by XTP/dITP diphosphohydrolase: CCDC5079_1242.
* dIDP <=> dITP. ATP + dIDP <=> ADP + dITP (R03530, EC 2.7.4.6). Catalysed by nucleoside-diphosphate kinase: CCDC5079_2258.
* dITP => 2'-Deoxyinosine 5'-phosphate. dITP + H2O <=> 2'-Deoxyinosine 5'-phosphate + Diphosphate (R03531, EC 3.6.1.66). Catalysed by XTP/dITP diphosphohydrolase: CCDC5079_1242.
* Sulfate => Adenylyl sulfate. ATP + Sulfate <=> Diphosphate + Adenylyl sulfate (R00529, EC 2.7.7.4). Catalysed by bifunctional enzyme CysN/CysC: CCDC5079_1189; sulfate adenylyltransferase subunit 2: CCDC5079_1188.
* Adenylyl sulfate => 3'-Phosphoadenylyl sulfate. ATP + Adenylyl sulfate <=> ADP + 3'-Phosphoadenylyl sulfate (R00509, EC 2.7.1.25). Catalysed by bifunctional enzyme CysN/CysC: CCDC5079_1189.
* Adenylyl sulfate => P1,P4-Bis(5'-adenosyl)tetraphosphate. Adenylyl sulfate + ATP <=> Sulfate + P1,P4-Bis(5'-adenosyl)tetraphosphate (R01618, EC 2.7.7.53). Catalysed by ATP adenylyltransferase: CCDC5079_2411.

Modules complete in this genome
* Adenine ribonucleotide biosynthesis, IMP => ADP,ATP (M00049)
* Guanine ribonucleotide biosynthesis, IMP => GDP,GTP (M00050)
* Deoxyribonucleotide biosynthesis, ADP/GDP/CDP/UDP => dATP/dGTP/dCTP/dUTP (M00053)
* PRPP biosynthesis, ribose-5P => PRPP (M00005)
